One subsystem of 1398.0 (lanl/friendlyNets), a genome-scale metabolic model of Heyndrickxia coagulans: 6 reactions and 5 genes.
The model file names no subsystems; reactions are grouped by the subsystem or pathway that their identifiers have in BiGG, VMH, KEGG or MetaCyc, so a group may be only a fragment of its pathway.

1. ATP:pyridoxal 5'-phosphotransferase, EC 2.7.1.35
   Pyridoxal + ATP → ADP + Pyridoxal phosphate + H+  (cytosol)
   Genes: QJE32100.1

2. O-Phospho-4-hydroxy-L-threonine phospho-lyase (adding water), EC 4.2.3.1
   4-(Phosphonooxy)-threonine + H2O → 4-Hydroxy-L-threonine + Phosphate  (cytosol)
   Genes: QJE31489.1

3. ATP:pyridoxal 5'-phosphotransferase, EC 2.7.1.35
   PM + ATP → ADP + H+ + Pyridoxamine phosphate  (cytosol)
   Genes: QJE32100.1

4. Pyridoxamine-5'-phosphate:oxygen oxidoreductase (deaminating), EC 1.4.3.5
   Pyridoxamine phosphate + H2O + O2 → Pyridoxal phosphate + NH3 + H2O2  (cytosol)
   Genes: QJE32805.1

5. Pyridoxal 5-phosphate synthase
   L-Glutamine + Glyceraldehyde3-phosphate + D-Ribulose5-phosphate → 3 H2O + Phosphate + Pyridoxal phosphate + L-Glutamate + H+  (cytosol)
   Genes: QJE31956.1 or QJE31957.1

6. Pyridoxine 5-phosphate:oxygen oxidoreductase (deaminating), EC 1.4.3.5
   Pyridoxine phosphate + O2 → Pyridoxal phosphate + H2O2  (cytosol)
   Genes: QJE32805.1

Subsystem: Vitamin B6 metabolism